A KEGG organism pathway
Organism: Corynebacterium pseudotuberculosis 3/99-5 (Prokaryotes > Bacteria > Actinomycetota > Corynebacterium)
Derived from the reference map by orthology, which does not show that the pathway is active here.

Reaction sequence 1
1) Acetyl-CoA + Oxaloacetate <=> Citrate. Citrate + CoA <=> Acetyl-CoA + H2O + Oxaloacetate (R00351, EC 2.3.3.1). Catalysed by citrate synthase: gltA (Cp3995_0614).
2) Citrate <=> Isocitrate. Citrate <=> cis-Aconitate + H2O (R01325, EC 4.2.1.3). Catalysed by aconitate hydratase A / 2-methylisocitrate dehydratase: acnA (Cp3995_1101). Then: Isocitrate <=> cis-Aconitate + H2O (R01900, EC 4.2.1.3). Catalysed by aconitate hydratase A / 2-methylisocitrate dehydratase: acnA. Alternatively: Citrate <=> Isocitrate (R01324, EC 4.2.1.3). Catalysed by aconitate hydratase A / 2-methylisocitrate dehydratase: acnA.
3) Isocitrate => 2-Oxoglutarate. Isocitrate + NADP+ <=> Oxalosuccinate + NADPH + H+ (R01899, EC 1.1.1.42). Catalysed by isocitrate dehydrogenase: icd (Cp3995_0464). Then: Oxalosuccinate <=> 2-Oxoglutarate + CO2 (R00268, EC 1.1.1.42). Catalysed by isocitrate dehydrogenase: icd. Alternatively: Isocitrate + NADP+ <=> 2-Oxoglutarate + CO2 + NADPH + H+ (R00267, EC 1.1.1.42). Catalysed by isocitrate dehydrogenase: icd.
4) 2-Oxoglutarate + Enzyme N6-(lipoyl)lysine => [Dihydrolipoyllysine-residue succinyltransferase] S-succinyldihydrolipoyllysine. 2-Oxoglutarate + Thiamin diphosphate <=> 3-Carboxy-1-hydroxypropyl-ThPP + CO2 (R00621, EC 1.2.4.2). Catalysed by multifunctional 2-oxoglutarate metabolism enzyme: odhA (Cp3995_0810). Then: 3-Carboxy-1-hydroxypropyl-ThPP + Enzyme N6-(lipoyl)lysine <=> [Dihydrolipoyllysine-residue succinyltransferase] S-succinyldihydrolipoyllysine + Thiamin diphosphate (R03316, EC 1.2.4.2). Catalysed by multifunctional 2-oxoglutarate metabolism enzyme: odhA. Alternatively: 2-Oxoglutarate + Enzyme N6-(lipoyl)lysine <=> [Dihydrolipoyllysine-residue succinyltransferase] S-succinyldihydrolipoyllysine + CO2 (R01700, EC 1.2.4.2). Catalysed by multifunctional 2-oxoglutarate metabolism enzyme: odhA.
5) [Dihydrolipoyllysine-residue succinyltransferase] S-succinyldihydrolipoyllysine <=> Succinyl-CoA + Enzyme N6-(dihydrolipoyl)lysine. Succinyl-CoA + Enzyme N6-(dihydrolipoyl)lysine <=> CoA + [Dihydrolipoyllysine-residue succinyltransferase] S-succinyldihydrolipoyllysine (R02570, EC 2.3.1.61). Catalysed by multifunctional 2-oxoglutarate metabolism enzyme: odhA.
6) Enzyme N6-(dihydrolipoyl)lysine <=> Enzyme N6-(lipoyl)lysine. Enzyme N6-(dihydrolipoyl)lysine + NAD+ <=> Enzyme N6-(lipoyl)lysine + NADH + H+ (R07618, EC 1.8.1.4). Catalysed by dihydrolipoyl dehydrogenase: lpd (Cp3995_0242).
7) Succinyl-CoA <=> Succinate. Succinyl-CoA + Acetate <=> Acetyl-CoA + Succinate (R10343, EC 2.8.3.18). Catalysed by succinyl-CoA:acetate CoA-transferase: cat1 (Cp3995_1755).
8) Succinate <=> Fumarate. Quinone + Succinate <=> Hydroquinone + Fumarate (R02164, EC 1.3.5.1). Catalysed by succinate dehydrogenase flavoprotein subunit: sdhA (Cp3995_0245); succinate dehydrogenase iron-sulfur subunit: sdhB (Cp3995_0246); succinate dehydrogenase cytochrome b subunit: sdhC (Cp3995_0244).
9) Fumarate <=> (S)-Malate. (S)-Malate <=> Fumarate + H2O (R01082, EC 4.2.1.2). Catalysed by fumarate hydratase, class II: fumC (Cp3995_0749).
10) (S)-Malate => Oxaloacetate. (S)-Malate + NAD+ <=> Oxaloacetate + NADH + H+ (R00342, EC 1.1.1.37). Catalysed by malate dehydrogenase: mdh (Cp3995_1635). Alternatively: (S)-Malate + Quinone <=> Oxaloacetate + Hydroquinone (R00361, EC 1.1.5.4). Catalysed by malate dehydrogenase (quinone): mqo (Cp3995_1327).

Reaction sequence 2
1) Pyruvate + Thiamin diphosphate => 2-(alpha-Hydroxyethyl)thiamine diphosphate. Pyruvate + Thiamin diphosphate <=> 2-(alpha-Hydroxyethyl)thiamine diphosphate + CO2 (R00014, EC 1.2.4.1). Catalysed by pyruvate dehydrogenase E1 component: aceE (Cp3995_1539).
2) 2-(alpha-Hydroxyethyl)thiamine diphosphate + Enzyme N6-(lipoyl)lysine <=> [Dihydrolipoyllysine-residue acetyltransferase] S-acetyldihydrolipoyllysine + Thiamin diphosphate (R03270, EC 1.2.4.1). Catalysed by pyruvate dehydrogenase E1 component: aceE.
3) [Dihydrolipoyllysine-residue acetyltransferase] S-acetyldihydrolipoyllysine <=> Acetyl-CoA + Enzyme N6-(dihydrolipoyl)lysine. Acetyl-CoA + Enzyme N6-(dihydrolipoyl)lysine <=> CoA + [Dihydrolipoyllysine-residue acetyltransferase] S-acetyldihydrolipoyllysine (R02569, EC 2.3.1.12). Catalysed by pyruvate dehydrogenase E2 component (dihydrolipoyllysine-residue acetyltransferase): aceF (Cp3995_1475).
* Alternative to steps 1-3: Pyruvate => Acetyl-CoA. Pyruvate + CoA + NAD+ <=> Acetyl-CoA + CO2 + NADH + H+ (R00209, EC 1.2.1.104). Catalysed by pyruvate dehydrogenase E1 component: aceE; dihydrolipoyl dehydrogenase: lpd; pyruvate dehydrogenase E2 component (dihydrolipoyllysine-residue acetyltransferase): aceF.
4) Enzyme N6-(dihydrolipoyl)lysine <=> Enzyme N6-(lipoyl)lysine. Reaction R07618 (lpd), as in step 6 of reaction sequence 1.

Further reactions
* Oxaloacetate => Phosphoenolpyruvate. GTP + Oxaloacetate <=> GDP + Phosphoenolpyruvate + CO2 (R00431, EC 4.1.1.32). Catalysed by phosphoenolpyruvate carboxykinase (GTP): pckG (Cp3995_1997).
* Oxaloacetate => Phosphoenolpyruvate. ITP + Oxaloacetate <=> IDP + Phosphoenolpyruvate + CO2 (R00726, EC 4.1.1.32). Catalysed by phosphoenolpyruvate carboxykinase (GTP): pckG.
* Pyruvate => Oxaloacetate. ATP + Pyruvate + HCO3- <=> ADP + Orthophosphate + Oxaloacetate (R00344, EC 6.4.1.1). Catalysed by pyruvate carboxylase: pyc (Cp3995_0481).

Name of this pathway: Citrate cycle (TCA cycle) - Corynebacterium pseudotuberculosis 3/99-5
KEGG pathway cpl00020
Class: Metabolism > Carbohydrate metabolism

The citrate cycle (TCA cycle, Krebs cycle) is an important aerobic pathway for the final steps of the oxidation of carbohydrates and fatty acids. The cycle starts with acetyl-CoA, the activated form of acetate, derived from glycolysis and pyruvate oxidation for carbohydrates and from beta oxidation of fatty acids. The two-carbon acetyl group in acetyl-CoA is transferred to the four-carbon compound of oxaloacetate to form the six-carbon compound of citrate. In a series of reactions two carbons in citrate are oxidized to CO2 and the reaction pathway supplies NADH for use in the oxidative phosphorylation and other metabolic processes. The pathway also supplies important precursor metabolites including 2-oxoglutarate. At the end of the cycle the remaining four-carbon part is transformed back to oxaloacetate. According to the genome sequence data, many organisms seem to lack genes for the full cycle, but contain genes for specific segments.

Modules complete in this genome
* Citrate cycle, first carbon oxidation, oxaloacetate => 2-oxoglutarate (M00010)
* Citrate cycle, second carbon oxidation, 2-oxoglutarate => oxaloacetate (M00011)
* Gluconeogenesis, oxaloacetate => fructose-6P (M00003)
* Citrate cycle (TCA cycle, Krebs cycle) (M00009)
* Pyruvate oxidation, pyruvate => acetyl-CoA (M00307)
